Cardiolipin Biosynthesis CL(a-13:0/i-24:0/a-25:0/i-12:0) (SMP0048895, PW049803)

Organism: Homo sapiens
Category: Disease

Description:
Cardiolipin (CL) is an important component of the inner mitochondrial membrane where it constitutes about 20% of the total lipid composition. It is essential for the optimal function of numerous enzymes that are involved in mitochondrial energy metabolism. (Wikipedia) Cardiolipin biosynthesis occurs mainly in the mitochondria, but there also exists an alternative synthesis route for CDP-diacylglycerol that takes place in the endoplasmic reticulum. This second route may supplement this pathway. All membrane-localized enzymes are coloured dark green in the image. First, dihydroxyacetone phosphate (or glycerone phosphate) from glycolysis is used by the cytosolic enzyme glycerol-3-phosphate dehydrogenase [NAD(+)] to synthesize sn-glycerol 3-phosphate. Second, the mitochondrial outer membrane enzyme glycerol-3-phosphate acyltransferase esterifies an acyl-group to the sn-1 position of sn-glycerol 3-phosphate to form 1-acyl-sn-glycerol 3-phosphate (lysophosphatidic acid or LPA). Third, the enzyme 1-acyl-sn-glycerol-3-phosphate acyltransferase converts LPA into phosphatidic acid (PA or 1,2-diacyl-sn-glycerol 3-phosphate) by esterifying an acyl-group to the sn-2 position of the glycerol backbone. PA is then transferred to the inner mitochondrial membrane to continue cardiolipin synthesis. Fourth, magnesium-dependent phosphatidate cytidylyltransferase catalyzes the conversion of PA into CDP-diacylglycerol. Fifth, CDP-diacylglycerol--glycerol-3-phosphate 3-phosphatidyltransferase synthesizes phosphatidylglycerophosphate (PGP). Sixth, phosphatidylglycerophosphatase and protein-tyrosine phosphatase dephosphorylates PGP to form phosphatidylglycerol (PG). Last, cardiolipin synthase catalyzes the synthesis of cardiolipin by transferring a phosphatidyl group from a second CDP-diacylglycerol to PG. It requires a divalent metal cation cofactor. Newly synthesized cardiolipins undergo remodeling, a process carried out by the enzyme tafazzin. A mutated tafazzin gene disrupts this post-synthetic remodeling and causes Barth syndrome (BTHS), an X-linked human disease (PMID: 16973164). BTHS patients seem to lack acyl specificity and consequently, many potential cardiolipin species can exist (PMID: 16226238).

Proteins:
Phosphatidate cytidylyltransferase 2 (CDS2, O95674); Cardiolipin synthase (CRLS1, Q9UJA2); CDP-diacylglycerol--glycerol-3-phosphate 3-phosphatidyltransferase, mitochondrial (PGS1, Q32NB8); Glycerol-3-phosphate acyltransferase 1, mitochondrial (GPAM, Q9HCL2); Glycerol-3-phosphate dehydrogenase [NAD(+)], cytoplasmic (GPD1, P21695); Phosphatidylglycerophosphatase and protein-tyrosine phosphatase 1 (PTPMT1, Q8WUK0); 1-acyl-sn-glycerol-3-phosphate acyltransferase epsilon (AGPAT5, Q9NUQ2)

Metabolites:
Anteisotridecanoyl-CoA; CDP-DG(a-13:0/i-24:0); CDP-DG(a-25:0/i-12:0); CL(a-13:0/i-24:0/a-25:0/i-12:0); Coenzyme A; Cytidine monophosphate; Cytidine triphosphate; Dihydroxyacetone phosphate; Glycerol 3-phosphate; Hydrogen Ion; Isotetracosanoyl-CoA; LPA(a-13:0/0:0); NAD; NADH; PA(a-13:0/i-24:0); PG(a-13:0/i-24:0); PGP(a-13:0/i-24:0); Phosphate; Pyrophosphate; Water

Reactions and transport:
1. NADH + Dihydroxyacetone phosphate + Hydrogen Ion => NAD + Glycerol 3-phosphate; catalysed by Glycerol-3-phosphate dehydrogenase [NAD(+)], cytoplasmic (GPD1)
2. Anteisotridecanoyl-CoA + Glycerol 3-phosphate => Coenzyme A + LPA(a-13:0/0:0); catalysed by Glycerol-3-phosphate acyltransferase 1, mitochondrial (GPAM)
3. Isotetracosanoyl-CoA + LPA(a-13:0/0:0) => Coenzyme A + PA(a-13:0/i-24:0); catalysed by 1-acyl-sn-glycerol-3-phosphate acyltransferase epsilon (AGPAT5)
4. PA(a-13:0/i-24:0) + Cytidine triphosphate => CDP-DG(a-13:0/i-24:0) + Pyrophosphate; catalysed by Phosphatidate cytidylyltransferase 2 (CDS2); EC 2.7.7.41
5. CDP-DG(a-13:0/i-24:0) + Glycerol 3-phosphate => Cytidine monophosphate + PGP(a-13:0/i-24:0); catalysed by CDP-diacylglycerol--glycerol-3-phosphate 3-phosphatidyltransferase, mitochondrial (PGS1); EC 2.7.8.5
6. Water + PGP(a-13:0/i-24:0) => PG(a-13:0/i-24:0) + Phosphate; catalysed by Phosphatidylglycerophosphatase and protein-tyrosine phosphatase 1 (PTPMT1)
7. CDP-DG(a-25:0/i-12:0) + PG(a-13:0/i-24:0) => Cytidine monophosphate + CL(a-13:0/i-24:0/a-25:0/i-12:0); catalysed by Cardiolipin synthase (CRLS1)

Linked pathways:
Glycolysis via Dihydroxyacetone phosphate

References:
PMID 16678169, PMID 21173190, PMID 22409430, PMID 18238778, PMID 16460752, PMID 24549054, PMID 7772607, PMID 14702039, PMID 17974005